AGORA2 Escherichia coli MS 182 1: Valine, leucine, and isoleucine metabolism
Organism: Escherichia coli MS 182 1
36 reactions and 42 genes.

reaction | equation | compartment | EC | gene rule | PMID
ACOADH2: acyl-CoA dehydrogenase (Isobutiryl-CoA) | 2 isobutyryl-CoA(4-) + O2 => 2 2-Methylprop-2-enoyl-CoA + 2 H2O | cytosol | 1.3.8.1 | HMPREF9548_RS22275 | -
AHCVL: L-2-aminohexanedioate:L-cysteine:L-valine ligase (AMP-forming, valine-inverting) | L-2-aminoadipate(1-) + 3 ATP + L-cysteine + H2O + L-valine <=> 3 AMP + delta(L-2-Aminoadipyl)-L-cysteinyl-D-valine + 3 H+ + 3 Diphosphate | cytosol | - | WP_000593266.1 | -
ALAM: (2S)-alpha-Leucine 2,3-aminomutase | L-leucine <=> (3R)-beta-Leucine | cytosol | - | HMPREF9548_RS04310 | -
DHAD1: dihydroxy-acid dehydratase (2,3-dihydroxy-3-methylbutanoate) | (R)-2,3-Dihydroxy-3-methylbutanoate => 3-methyl-2-oxobutanoate + H2O | cytosol | 4.2.1.9 | 749545.3.1403.peg | -
3MOBS: 3-methyl-2-oxobutanoate synthase | 3-Carboxy-3-hydroxy-4-methylpentanoate + CoA + H+ <=> 3-methyl-2-oxobutanoate + Acetyl-CoA + H2O | cytosol | 2.3.3.13, 4.1.3.12 | 749545.3.1309.peg | -
VALTA: Valine Transaminase | 2-Oxoglutarate + L-valine <=> 3-methyl-2-oxobutanoate + L-glutamate | cytosol | 2.6.1.42, 2.6.1.6 | 749545.3.1402_18.peg | -
VPAMTr: Valine-pyruvate aminotransferase, reversible | Pyruvate + L-valine <=> 3-methyl-2-oxobutanoate + L-alanine | cytosol | 2.6.1.66 | 749545.3.3549.peg | -
ILETA: Isoleucine Transaminase | 2-Oxoglutarate + L-isoleucine <=> 3-methyl-2-oxopentanoate + L-glutamate | cytosol | 2.6.1.42 | 749545.3.1402_18.peg | -
OIVD3: 2-oxoisovalerate dehydrogenase (acylating; 3-methyl-2-oxopentanoate) | 3-methyl-2-oxopentanoate + CoA + NAD+ => 2-methylbutanoyl-CoA(4-) + CO2 + NADH | cytosol | 1.2.1.25 | - | -
ACOAD20: (S)-2-methylbutanoyl-CoA:oxygen 2,3-oxidoreductase | 2 2-methylbutanoyl-CoA(4-) + O2 => 2 2-methylcrotonoyl-CoA(4-) + 2 H2O | cytosol | 1.3.8.1 | HMPREF9548_RS22275 | -
LEUTA: Leucine Transaminase | 2-Oxoglutarate + L-leucine <=> 4-methyl-2-oxopentanoate + L-glutamate | cytosol | 2.6.1.42, 2.6.1.6, 2.6.1.67 | 749545.3.1402_18.peg | -
OIVD1r: 2-oxoisovalerate dehydrogenase (acylating; 4-methyl-2-oxopentaoate) | 4-methyl-2-oxopentanoate + CoA + NAD+ <=> CO2 + Isovaleryl-CoA + NADH | cytosol | 1.2.1.25 | - | -
HIBD: 3 hydroxyisobutyrate dehydrogenase | 3-hydroxy-2-methylpropanoate + NAD+ => 2-methyl-3-oxopropanoate + H+ + NADH | cytosol | 1.1.1.31 | HMPREF9548_RS16540 or HMPREF9548_RS19135 or HMPREF9548_RS21880 | -
MMSAD1: methylmalonate-semialdehyde dehydrogenase | 2-methyl-3-oxopropanoate + CoA + NAD+ => CO2 + NADH + Propanoyl-CoA | cytosol | 1.2.1.27 | HMPREF9548_RS21690 | -
IPMD2: (2R,3S)-3-methylmalate:NAD+ oxidoreductase | D-erythro-3-Methylmalate + NAD+ => 2-Oxobutanoate + CO2 + NADH | cytosol | - | 749545.3.1310.peg | -
ACHBPL: (S)-2-Aceto-2-hydroxybutanoate pyruvate-lyase (carboxylating) | 2-Oxobutanoate + Hydroxy ethyl Thiamin diphosphate <=> (S)-2-Aceto-2-hydroxybutanoate + Thiamine diphosphate | cytosol | 2.2.1.6 | 749545.3.1303_7.peg or 749545.3.1304_6.peg or 749545.3.1400_6.peg or 749545.3.1401_7.peg or 749545.3.3402_7.peg or 749545.3.3403_6.peg | -
2AHBUTI: (S)-2-Aceto-2-hydroxybutanoate isomerase | (S)-2-Aceto-2-hydroxybutanoate <=> (R)-3-Hydroxy-3-methyl-2-oxopentanoate | cytosol | 1.1.1.86, 5.4.99.3 | (WP_000024951.1 or HMPREF9548_RS16885) or (HMPREF9548_RS16885 or WP_000024951.1) | -
23DHMPO: (R)-2,3-Dihydroxy-3-methylpentanoate:NADP+ oxidoreductase | (R)-2,3-Dihydroxy-3-methylpentanoate + NADP+ <=> (R)-3-Hydroxy-3-methyl-2-oxopentanoate + H+ + NADPH | cytosol | 1.1.1.86 | (WP_000024951.1 or HMPREF9548_RS16885) or (HMPREF9548_RS16885 or WP_000024951.1) | -
KARA2: ketol-acid reductoisomerase (2-Acetolactate) | (S)-2-Aceto-2-hydroxybutanoate + H+ + NADPH <=> (R)-2,3-Dihydroxy-3-methylpentanoate + NADP+ | cytosol | 1.1.1.86 | 749545.3.1406.peg | -
DHAD2: Dihydroxy-acid dehydratase (2,3-dihydroxy-3-methylpentanoate) | (R)-2,3-Dihydroxy-3-methylpentanoate => 3-methyl-2-oxopentanoate + H2O | cytosol | 4.2.1.9 | 749545.3.1403.peg | -
ACLS_a: pyruvatethiamin diphosphate acetaldehydetransferase | H+ + Pyruvate + Thiamine diphosphate => CO2 + Hydroxy ethyl Thiamin diphosphate | cytosol | 2.2.1.6 | ((HMPREF9548_RS16915 or HMPREF9548_RS07930 or HMPREF9548_RS17410) and (WP_001252744.1 or HMPREF9548_RS07935 or HMPREF9548_RS17415 or HMPREF9548_RS16910)) or (HMPREF9548_RS17575 or WP_000003820.1) or WP_000168480.1 | -
ACLS_b: 2-Acetolactate pyruvate-lyase (carboxylating) | (S)-2-Acetolactate + Thiamine diphosphate <=> Hydroxy ethyl Thiamin diphosphate + Pyruvate | cytosol | 2.2.1.6 | 749545.3.1303_7.peg or 749545.3.1304_6.peg or 749545.3.1400_6.peg or 749545.3.1401_7.peg or 749545.3.3402_7.peg or 749545.3.3403_6.peg | -
ACLS: acetolactate synthase | H+ + 2 Pyruvate => (S)-2-Acetolactate + CO2 | cytosol | 2.2.1.6 | WP_000168480.1 | -
ALACI: (S)-2-Acetolactate isomerase | (S)-2-Acetolactate <=> 2-Oxo-3-hydroxyisovalerate | cytosol | 5.4.99.3, 1.1.1.86 | 749545.3.1406.peg | -
KARA3: ketol-acid reductoisomerase (2,3-dihydroxy-3-methylbutanoate) | (R)-2,3-Dihydroxy-3-methylbutanoate + NADP+ <=> 2-Oxo-3-hydroxyisovalerate + H+ + NADPH | cytosol | 1.1.1.86 | 749545.3.1406.peg | -
KARA1: ketol-acid reductoisomerase (2,3-dihydroxy-3-methylbutanoate) | (R)-2,3-Dihydroxy-3-methylbutanoate + NADP+ <=> (S)-2-Acetolactate + H+ + NADPH | cytosol | 1.1.1.86 | 749545.3.1406.peg | -
LPAMS: Lipoamide synthase | S-Acetyldihydrolipoamide + Thiamine diphosphate => Hydroxy ethyl Thiamin diphosphate + lipoamide | cytosol | 1.2.4.1 | HMPREF9548_RS17575 or WP_000003820.1 | -
IPMDr: 3-isopropylmalate dehydrogenase (EC 1.1.1.85) | 3-Carboxy-2-hydroxy-4-methylpentanoate + NAD+ <=> 3-Carboxy-4-methyl-2-oxopentanoate + H+ + NADH | cytosol | 1.1.1.85 | 749545.3.1310.peg | -
OMCDC: 2-Oxo-4-methyl-3-carboxypentanoate decarboxylation | 3-Carboxy-4-methyl-2-oxopentanoate + H+ => 4-methyl-2-oxopentanoate + CO2 | cytosol | 1.1.1.85 | - | -
IPPMIa: 3-isopropylmalate dehydratase | 3-Carboxy-2-hydroxy-4-methylpentanoate <=> 2-Isopropylmaleate + H2O | cytosol | 4.2.1.33 | 749545.3.1311_15.peg or 749545.3.1312_16.peg | -
IPPMIb: 2-isopropylmalate hydratase | 2-Isopropylmaleate + H2O <=> 3-Carboxy-3-hydroxy-4-methylpentanoate | cytosol | 4.2.1.33 | 749545.3.1311_15.peg or 749545.3.1312_16.peg | -
MACCOAT: 2-Methylacetyl-CoA thiolase | 2-methylacetoacetyl-CoA(4-) + CoA => Acetyl-CoA + Propanoyl-CoA | cytosol | 2.3.1.16 | HMPREF9548_RS21885 or WP_000438791.1 or HMPREF9548_RS16545 or WP_000531954.1 or HMPREF9548_RS19140 | -
MMCD: Methylmalonyl Coenzyme A Decarboxylase | H+ + (S)-methylmalonyl-CoA(5-) => CO2 + Propanoyl-CoA | cytosol | 4.1.1.9 | WP_000122080.1 or HMPREF9548_RS09435 | -
MMCOAHL: (2R,3S)-2-methylmalyl-CoA hydro-lyase (2-methylfumaryl-CoA-forming) | L-erythro-3-Methylmalyl-CoA <=> H2O + H+ + Mesaconyl-CoA | cytosol | - | HMPREF9548_RS21880 or HMPREF9548_RS16540 | -
MMSAD3: methylmalonate-semialdehyde dehydrogenase (malonic semialdehyde) | CoA + 3-oxopropanoate + NAD+ => Acetyl-CoA + CO2 + NADH | cytosol | 1.2.1.27 | HMPREF9548_RS21690 | -
OCOAT1: 3-oxoacid CoA-transferase (Succinyl-CoA: acetoacetate) | Acetoacetate + Succinyl-CoA => Acetoacetyl-CoA + Succinate | cytosol | 2.8.3.5 | HMPREF9548_RS19145 or HMPREF9548_RS19150 | -

Genes: WP_000024951.1, HMPREF9548_RS16885, 749545.3.1309.peg, 749545.3.1303_7.peg, 749545.3.1304_6.peg, 749545.3.1400_6.peg, 749545.3.1401_7.peg, 749545.3.3402_7.peg, 749545.3.3403_6.peg, WP_000168480.1, HMPREF9548_RS16915, HMPREF9548_RS07930, HMPREF9548_RS17410, WP_001252744.1, HMPREF9548_RS07935, HMPREF9548_RS17415, HMPREF9548_RS16910, HMPREF9548_RS17575, WP_000003820.1, HMPREF9548_RS22275, WP_000593266.1, 749545.3.1406.peg, HMPREF9548_RS04310, 749545.3.1403.peg, HMPREF9548_RS16540, HMPREF9548_RS19135, HMPREF9548_RS21880, 749545.3.1402_18.peg, 749545.3.1310.peg, 749545.3.1311_15.peg, 749545.3.1312_16.peg, HMPREF9548_RS21885, WP_000438791.1, HMPREF9548_RS16545, WP_000531954.1, HMPREF9548_RS19140, WP_000122080.1, HMPREF9548_RS09435, HMPREF9548_RS21690, HMPREF9548_RS19145, HMPREF9548_RS19150, 749545.3.3549.peg